all_models_refined (auz107/DS_Lab): genome-scale metabolic model of Clostridium beijerinckii
File all_models_refined.mat in the GitHub repository auz107/DS_Lab.

The model has 938 reactions, 881 metabolites and 924 genes. Metabolites by compartment: cytosol 821, extracellular space 60.

Subsystems (reactions, genes):
- Transport Reaction: 68, 189
- Purine metabolism: 62, 48
- Pyrimidine metabolism: 61, 47
- Porphyrin and chlorophyll metabolism: 42, 26
- Terpenoid backbone biosynthesis: 26, 13
- Arginine and proline metabolism: 25, 26
- Cysteine and methionine metabolism: 24, 30
- Pentose and glucuronate interconversions: 20, 28
- Phenylalanine, tyrosine and tryptophan biosynthesis: 20, 24
- Galactose metabolism: 19, 14
- Exchange Reaction: 19, 0
- Amino sugar and nucleotide sugar metabolism: 18, 16
- Folate biosynthesis: 18, 12
- Nicotinate and nicotinamide metabolism: 18, 13
- Pyruvate metabolism: 17, 20
- Butanoate metabolism: 15, 24
- Glycine, serine and threonine metabolism: 14, 14
- Lysine biosynthesis: 14, 16
- Glycerophospholipid metabolism: 14, 10
- Pantothenate and CoA biosynthesis: 12, 12
- Fructose and mannose metabolism: 12, 16
- Starch and sucrose metabolism: 11, 19
- Biomass Synthesis: 11, 0
- Histidine metabolism: 11, 13
- Unassigned: 10, 25
- Valine, leucine and isoleucine biosynthesis: 10, 11
- Riboflavin metabolism: 10, 19
- Drug metabolism - other enzymes: 10, 13
- Pentose phosphate pathway: 10, 16
- Fatty acid biosynthesis (lumped): 9, 0
- Peptidoglycan biosynthesis: 9, 10
- Glyoxylate and dicarboxylate metabolism: 9, 9
- Glycolysis / Gluconeogenesis: 8, 14
- Fatty acid metabolism: 8, 5
- Nitrogen metabolism: 8, 18
- Thiamine metabolism: 8, 8
- Vitamin B6 metabolism: 7, 5
- Glycerolipid metabolism: 7, 9
- Valine, leucine and isoleucine degradation: 6, 5
- Ubiquinone and other terpenoid-quinone biosynthesis: 6, 5
- Secondary bile acid biosynthesis: 6, 1
- Alternate Carbon Metabolism: 6, 12
- Citrate cycle (TCA cycle): 5, 5
- Propanoate metabolism: 4, 6
- Fatty acid biosynthesis: 4, 6
- One carbon pool by folate: 4, 5
- Glutathione metabolism: 4, 5
- Alanine, aspartate and glutamate metabolism: 4, 5
- Inositol phosphate metabolism: 4, 3
- Carbon fixation in photosynthetic organisms: 4, 11
- Alanine, aspartate and glutamate metabolism /// Purine metabolism: 3, 4
- Sulfur metabolism: 3, 4
- Biotin metabolism: 3, 4
- Drug metabolism - cytochrome P450: 3, 1
- Glycine, serine and threonine metabolism /// Lysine biosynthesis: 3, 3
- Selenoamino acid metabolism: 3, 6
- Alanine, aspartate and glutamate metabolism /// Nitrogen metabolism: 3, 5
- Canavanine biosynthesis: 3, 5
- Cysteine and methionine metabolism /// Sulfur metabolism: 3, 7
- H2 Synthesis: 3, 3
- Glyoxylate and dicarboxylate metabolism /// One carbon pool by folate: 3, 2
- Polyketide sugar unit biosynthesis /// Streptomycin biosynthesis: 3, 6
- D-Glutamine and D-glutamate metabolism /// Peptidoglycan biosynthesis: 3, 4
- Amino sugar and nucleotide sugar metabolism /// Fructose and mannose metabolism: 3, 5
- Phenylalanine metabolism: 3, 4
- Amino sugar and nucleotide sugar metabolism /// Peptidoglycan biosynthesis: 3, 4
- Streptomycin biosynthesis: 2, 4
- Tryptophan metabolism: 2, 2
- Tyrosine metabolism: 2, 2
- Benzoate degradation via hydroxylation: 2, 5
- Valine, Leucine, and Isoleucine Metabolism: 2, 2
- Purine metabolism /// Sulfur metabolism: 2, 2
- Phosphonate and phosphinate metabolism: 2, 2
- D-Alanine metabolism: 2, 11
- Glycolysis / Gluconeogenesis /// Pyruvate metabolism: 2, 5
- Lysine degradation: 2, 2
- Alanine, aspartate and glutamate metabolism /// Arginine and proline metabolism: 2, 2
- Pantothenate and CoA biosynthesis /// beta-Alanine metabolism: 2, 2
- Alanine, aspartate and glutamate metabolism /// Pyrimidine metabolism: 2, 4
- Limonene and pinene degradation: 2, 2
- Glycerophospholipid metabolism /// Glycine, serine and threonine metabolism: 2, 2
- Glycerolipid metabolism /// Glycerophospholipid metabolism: 2, 1
- Folate biosynthesis /// One carbon pool by folate: 2, 2
- Pantothenate and CoA biosynthesis /// Pyrimidine metabolism /// beta-Alanine metabolism: 2, 3
- RNA degradation: 2, 1
- Citrate cycle (TCA cycle) /// Oxidative phosphorylation: 2, 1
- Amino sugar and nucleotide sugar metabolism /// Galactose metabolism: 2, 4
- Arachidonic acid metabolism: 2, 2
- Valine, leucine and isoleucine biosynthesis /// Valine, leucine and isoleucine degradation: 2, 2
- Methane metabolism /// One carbon pool by folate: 2, 1
- Oxidative phosphorylation: 2, 4
- Porphyrin and chlorophyll metabolism /// Riboflavin metabolism: 2, 2
- Pentose phosphate pathway /// Purine metabolism: 2, 4
- Novobiocin biosynthesis /// Phenylalanine, tyrosine and tryptophan biosynthesis: 2, 3
- Carbon fixation in photosynthetic organisms /// Pentose phosphate pathway: 2, 10
- Lysine biosynthesis /// Peptidoglycan biosynthesis: 2, 3
- Sphingolipid metabolism: 1, 1
- Lysine biosynthesis /// Lysine degradation: 1, 1
- Arginine and proline metabolism /// beta-Alanine metabolism: 1, 1
- Benzoate degradation via CoA ligation /// Butanoate metabolism /// Fatty acid metabolism /// Lysine degradation /// Propanoate metabolism /// Pyruvate metabolism /// Synthesis and degradation of ketone bodies /// Tryptophan metabolism /// Valine, leucine and isoleucine degradation: 1, 2
- Propanoate metabolism /// Pyruvate metabolism: 1, 4
- Pantothenate and CoA biosynthesis ///  C5-Branched dibasic acid metabolism: 1, 4
- Citrate cycle (TCA cycle) /// Glyoxylate and dicarboxylate metabolism: 1, 1
- Propanoate metabolism /// Synthesis and degradation of ketone bodies: 1, 1
- Cysteine and methionine metabolism /// Arginine and proline metabolism: 1, 1
- D-Alanine metabolism /// Peptidoglycan biosynthesis: 1, 1
- Arginine and proline metabolism /// Atrazine degradation: 1, 2
- Styrene degradation: 1, 2
- beta-Alanine metabolism /// Propanoate metabolism: 1, 1
- Alanine, aspartate and glutamate metabolism /// Cyanoamino acid metabolism /// Nitrogen metabolism: 1, 1
- Glycine, serine and threonine metabolism /// Lysine biosynthesis /// Cysteine and methionine metabolism: 1, 2
- Primary bile acid biosynthesis: 1, 1
- Phenylpropanoid biosynthesis: 1, 3
- Benzoate degradation via CoA ligation: 1, 1
- Arginine and proline metabolism /// Nitrogen metabolism /// Purine metabolism: 1, 1
- Cysteine and methionine metabolism /// Glycine, serine and threonine metabolism /// Nitrogen metabolism: 1, 1
- Cysteine and methionine metabolism /// Glycine, serine and threonine metabolism: 1, 1
- Pentose and glucuronate interconversions /// Pentose phosphate pathway: 1, 2
- Pyrimidine metabolism /// beta-Alanine metabolism /// Pantothenate and CoA biosynthesis: 1, 1
- Benzoate degradation via CoA ligation /// Butanoate metabolism /// Fatty acid metabolism /// Lysine degradation /// Tryptophan metabolism: 1, 2
- Atrazine degradation: 1, 1
- Glyoxylate and dicarboxylate metabolism /// Methane metabolism: 1, 2
- Methane metabolism: 1, 1
- Glyoxylate and dicarboxylate metabolism /// Tryptophan metabolism: 1, 2
- Cysteine and methionine metabolism /// Glyoxylate and dicarboxylate metabolism: 1, 1
- Butirosin and neomycin biosynthesis /// Porphyrin and chlorophyll metabolism: 1, 14
- Galactose metabolism /// Amino sugar and nucleotide sugar metabolism /// Pentose and glucuronate interconversions /// Starch and sucrose metabolism: 1, 2
- One carbon pool by folate /// Purine metabolism: 1, 1
- Purine and Pyrimidine Biosynthesis: 1, 1
- Cofactor and Prosthetic Group Biosynthesis: 1, 1
- Amino sugar and nucleotide sugar metabolism /// Alanine, aspartate and glutamate metabolism: 1, 3
- Cyanoamino acid metabolism /// Glycine, serine and threonine metabolism /// Methane metabolism /// One carbon pool by folate: 1, 1
- Alanine, aspartate and glutamate metabolism /// Nitrogen metabolism /// Arginine and proline metabolism: 1, 2
- Glycerolipid metabolism /// Glycine, serine and threonine metabolism /// Glyoxylate and dicarboxylate metabolism: 1, 1
- Glutathione metabolism /// Pentose phosphate pathway: 1, 1
- Fatty acid metabolism /// Lysine degradation /// Tryptophan metabolism /// Butanoate metabolism: 1, 1
- Benzoate degradation via CoA ligation /// Butanoate metabolism: 1, 1
- Lysine biosynthesis /// Pyruvate metabolism: 1, 2
- Amino sugar and nucleotide sugar metabolism /// Fructose and mannose metabolism /// Starch and sucrose metabolism: 1, 3
- 1- and 2-Methylnaphthalene degradation: 1, 1
- Tyrosine metabolism /// Isoquinoline alkaloid biosynthesis: 1, 1
- Glycine, serine and threonine metabolism /// Glyoxylate and dicarboxylate metabolism: 1, 1
- Glutathione metabolism /// Reductive carboxylate cycle (CO2 fixation): 1, 1
- Streptomycin biosynthesis /// Inositol phosphate metabolism: 1, 2
- Pyruvate metabolism /// Valine, leucine and isoleucine biosynthesis: 1, 3
- Lysine degradation /// Tropane, piperidine and pyridine alkaloid biosynthesis: 1, 1
- Fructose and mannose metabolism /// Amino sugar and nucleotide sugar metabolism: 1, 1
- Carbon fixation in photosynthetic organisms /// Citrate cycle (TCA cycle) /// Pyruvate metabolism /// Reductive carboxylate cycle (CO2 fixation) /// Glyoxylate and dicarboxylate metabolism: 1, 1
- 3-Chloroacrylic acid degradation: 1, 1
- Citrate cycle (TCA cycle) /// Pyruvate metabolism: 1, 1
- Fructose and mannose metabolism /// Glycolysis / Gluconeogenesis /// Pentose phosphate pathway: 1, 2
- Butanoate metabolism /// Pyruvate metabolism: 1, 5
- Glycolysis / Gluconeogenesis /// Pentose phosphate pathway /// Starch and sucrose metabolism /// Amino sugar and nucleotide sugar metabolism: 1, 1
- Carbon fixation in photosynthetic organisms /// Glycolysis / Gluconeogenesis: 1, 1
- Amino sugar and nucleotide sugar metabolism /// Galactose metabolism /// Glycolysis / Gluconeogenesis /// Starch and sucrose metabolism: 1, 1
- Phenylalanine metabolism /// Phenylalanine, tyrosine and tryptophan biosynthesis: 1, 4
- Butanoate metabolism /// Citrate cycle (TCA cycle) /// Glycolysis / Gluconeogenesis /// Pyruvate metabolism /// Reductive carboxylate cycle (CO2 fixation): 1, 3
- Carbon fixation in photosynthetic organisms /// Citrate cycle (TCA cycle) /// Glycolysis / Gluconeogenesis /// Pyruvate metabolism: 1, 1
- Carbon fixation in photosynthetic organisms /// Pyruvate metabolism: 1, 1
- Pyruvate metabolism /// Reductive carboxylate cycle (CO2 fixation): 1, 4
- Propanoate metabolism /// beta-Alanine metabolism: 1, 2
- Propanoate metabolism /// Pyruvate metabolism /// Taurine and hypotaurine metabolism: 1, 2
- Carbon fixation in photosynthetic organisms /// Glycolysis / Gluconeogenesis /// Purine metabolism /// Pyruvate metabolism: 1, 3
- Carbon fixation in photosynthetic organisms /// Pentose and glucuronate interconversions /// Pentose phosphate pathway: 1, 4
- Arginine and proline metabolism /// Cysteine and methionine metabolism /// Glutathione metabolism /// Cysteine and methionine metabolism: 1, 1
- beta-Alanine metabolism: 1, 1
- Butanoate metabolism /// Valine, leucine and isoleucine biosynthesis: 1, 4
- Biosynthesis of vancomycin group antibiotics /// Polyketide sugar unit biosynthesis /// Streptomycin biosynthesis: 1, 2
- Glycine, serine and threonine metabolism /// Valine, leucine and isoleucine biosynthesis: 1, 1
- One carbon pool by folate /// Pyrimidine metabolism: 1, 1
- Fructose and mannose metabolism /// Glycolysis / Gluconeogenesis /// Inositol phosphate metabolism: 1, 1
- Lipopolysaccharide biosynthesis: 1, 1
- Ascorbate and aldarate metabolism /// Pentose and glucuronate interconversions /// Starch and sucrose metabolism: 1, 3
- Galactose metabolism /// Amino sugar and nucleotide sugar metabolism: 1, 1
- Pantothenate and CoA biosynthesis /// Valine, leucine and isoleucine biosynthesis /// Valine, leucine and isoleucine degradation: 1, 2

Biomass reaction biomass: 40 atp + 0.0432 carbo_met + 0.026 dna_met + 40 h2o + 0.1008 peptido_met + 0.076 plipid_met + 0.5284 protein_met + 0.0655 rna_met + 0.1106 teich_met + 0.0495 trace_met => 40 adp + 40 pi